One subsystem of Skeletal Muscle ['T3(81374)'] (ACabbia/tissueModels-distance), a genome-scale metabolic model of an organism or community that the file does not name: 10 reactions and 14 genes.
The model file names no subsystems; reactions are grouped by the subsystem or pathway that their identifiers have in BiGG, VMH, KEGG or MetaCyc, so a group may be only a fragment of its pathway.

- all-trans-retinoate <=> isotretinoin in the cytoplasm. 13-cis-retinoic acid isomerase, encoded by HGNC:4632 or HGNC:4632 or HGNC:4638 or HGNC:4626.
- isotretinoin + proton + UDP-alpha-D-glucuronate(3-) => 1-O-all-trans-retinoyl-beta-glucuronic acid + UDP(3-) in the cytoplasm. RE2147, encoded by HGNC:12530.
- NAD(1-) + all-trans-retinol <=> proton + NADH(2-) + all-trans-retinal in the cytoplasm. retinol dehydrogenase (9-cis,NADH) (EC 1.1.1.315), encoded by HGNC:9940.
- NAD(1-) + All-trans-Retinol <=> proton + NADH(2-) + All-trans-Retinal in the cytoplasm. retinol dehydrogenase (all-trans) (EC 1.1.1.1, 1.1.1.105), encoded by HGNC:29674 or HGNC:9940.
- NAD(1-) + 11-cis-retinol <=> proton + NADH(2-) + 11-cis-retinal in the cytoplasm. retinol dehydrogenase (11-cis,NADH) (EC 1.1.1.315), encoded by HGNC:9940.
- NADP(3-) + all-trans-retinol => proton + NADPH(4-) + all-trans-retinal in the cytoplasm. retinol dehydrogenase (9-cis,NADPH) (EC 1.1.1.-), encoded by HGNC:14423 or HGNC:17964 or HGNC:19977 or HGNC:19978 or HGNC:19979 or HGNC:30311.
- NADP(3-) + 11-cis-retinol => proton + NADPH(4-) + 11-cis-retinal in the cytoplasm. retinol dehydrogenase (11-cis,NADPH) (EC 1.1.1.-), encoded by HGNC:17964 or HGNC:19977 or HGNC:19978 or HGNC:19979 or HGNC:30311.
- NADP(3-) + All-trans-Retinol => proton + NADPH(4-) + All-trans-Retinal in the cytoplasm. retinol dehydrogenase (all-trans,NADPH) (EC 1.1.1.-, 1.1.1.300), encoded by HGNC:14423 or HGNC:17964 or HGNC:19975 or HGNC:19977 or HGNC:19978 or HGNC:19979 or HGNC:30311.
- fatty acyl-CoA + All-trans-Retinol => coenzyme A(4-) + 4 proton + fatty acid retinol in the cytoplasm. retinol acyltransferase, no gene assigned.
- water + fatty acid retinol => fatty acid anion + proton + All-trans-Retinol in the cytoplasm. retinyl ester hydrolase, encoded by HGNC:24887.

Genes: HGNC:4632, HGNC:4638, HGNC:4626, HGNC:29674, HGNC:9940, HGNC:14423, HGNC:17964, HGNC:19975, HGNC:19977, HGNC:19978, HGNC:19979, HGNC:30311, HGNC:24887, HGNC:12530

Subsystem: VITAMIN A METABOLISM